SRR9275246.asm1 (Gibbons-Lab/2021_microbiome_course_data): Aromatic Compound degradation
Organism: an organism or community that the file does not name
4 reactions.
The model file names no subsystems; reactions are grouped by the subsystem or pathway that their identifiers have in BiGG, VMH, KEGG or MetaCyc, so a group may be only a fragment of its pathway.

1. Benzoylsuccinyl-CoA thiolase (BSCT)
   CoA + 4 H+ + O-Succinylbenzoyl-CoA <=> Benzoyl-CoA + Succinyl-CoA  (cytosol)

2. Succinyl:benzoate CoA transferase (SUCBZT1)
   Benzoate + 4 H+ + Succinyl-CoA <=> Benzoyl-CoA + Succinate  (cytosol)

3. 4-hydroxybenzaldehyde dehydrogenase (VNDH_2), EC 1.2.1.28, 1.2.1.64
   4-Hydroxybenzaldehyde + H2O + NAD+ <=> 4-Hydroxybenzoate + 2 H+ + NADH  (cytosol)

4. Benzaldehyde dehydrogenase (BZDH), EC 1.2.1.28, 1.2.1.29
   Benzaldehyde + H2O + NAD+ <=> Benzoate + 2 H+ + NADH  (cytosol)